AGORA2 Helicobacter pylori NQ4216: Pyrimidine synthesis
Organism: Helicobacter pylori NQ4216
9 reactions and 11 genes.
Reactions are grouped by the subsystem they have in other AGORA2 strains.

1. Carbamoyl-Phosphate Synthase (Glutamine-Hydrolysing), EC 6.3.5.5
   2 ATP + L-glutamine + H2O + Bicarbonate → 2 ADP + Carbamoyl phosphate + L-glutamate + 2 H+ + phosphate  (cytoplasm)
   Genes: 992023.3.1255_1.peg or 992023.3.1464_4.peg
   Rhea 18636; KEGG R00575; MetaNetX MNXR96485

2. aspartate carbamoyltransferase, EC 2.1.3.2
   L-aspartate + Carbamoyl phosphate → N-Carbamoyl-L-aspartate + H+ + phosphate  (cytoplasm)
   Genes: 992023.3.566_5.peg
   Rhea 20016; KEGG R01397; MetaNetX MNXR96080

3. Dihydroorotase, EC 3.5.2.3
   (S)-dihydroorotate + H2O ⇌ N-Carbamoyl-L-aspartate + H+  (cytoplasm)
   Genes: 992023.3.908_6.peg
   Rhea 24299; KEGG R01993; MetaNetX MNXR97428

4. CTP Synthase (Glutamine), EC 6.3.4.2
   ATP + L-glutamine + H2O + UTP → ADP + CTP + L-glutamate + 2 H+ + phosphate  (cytoplasm)
   Genes: 992023.3.548_19.peg
   Rhea 26429; KEGG R00573; MetaNetX MNXR96945

5. dihydoorotic acid dehydrogenase (quinone8), EC 1.3.5.2
   (S)-dihydroorotate + Ubiquinone-8 → Orotate + Ubiquinol-8  (cytoplasm)
   Genes: 992023.3.640_7.peg
   MetaNetX MNXR68704

6. Orotidine-5-phosphate pyrophosphate phosphoribosyltransferase, EC 2.4.2.10
   Orotate + 5-Phospho-alpha-D-ribose 1-diphosphate → Orotidine 5-phosphate + Diphosphate  (cytoplasm)
   Genes: 992023.3.1489_13.peg
   MetaNetX MNXR69599

7. Orotidine-5-Phosphate Decarboxylase, EC 4.1.1.23
   H+ + Orotidine 5-phosphate → CO2 + UMP  (cytoplasm)
   Genes: 992023.3.197_14.peg
   Rhea 11599; KEGG R00965; MetaNetX MNXR102190

8. dihydroorotic acid (menaquinone-8), EC 1.3.5.2
   (S)-dihydroorotate + Menaquinone 8 → Menaquinol 8 + Orotate  (cytoplasm)
   Genes: 992023.3.640_7.peg
   MetaNetX MNXR26702

9. yUMP synthetase, EC 4.2.1.70
   alpha-D-Ribose 5-phosphate + uracil ⇌ H2O + Pseudouridine 5-phosphate  (cytoplasm)
   Genes: (AYS48_RS03260 and unknown genes and AYS48_RS00140 and unknown gene and AYS48_RS05210)
   MetaNetX MNXR70083